Path2Models BMID000000140747: Naphthalene degradation
Organism: Geobacter lovleyi (strain ATCC BAA-1151 / DSM 17278 / SZ)
2 reactions and 1 gene.
The model assigns no subsystems; reactions are grouped by the KEGG pathway of their KEGG reaction, so a group may be only a fragment of its pathway. Arrows are two-way because the pipeline did not curate directions.

- H(+) + NADH(2-) + 1-naphthaldehyde <-> (1-naphthyl)methanol + NAD(+) in the intracellular. 1-hydroxymethylnaphthalene:NAD+ oxidoreductase (EC 1.1.1.1), encoded by Glov_3003.
- H(+) + NADH(2-) + 2-naphthaldehyde <-> (2-naphthyl)methanol + NAD(+) in the intracellular. (2-naphthyl)methanol:NAD+ oxidoreductase (EC 1.1.1.1, 1.1.1.90), encoded by Glov_3003.